# Cardiolipin Biosynthesis CL(22:5(7Z,10Z,13Z,16Z,19Z)/18:1(9Z)/22:5(7Z,10Z,13Z,16Z,19Z)/18:2(9Z,12Z)) (SMP0072510, PW073526)

Organism: Mus musculus
Category: Metabolite Pathway / Metabolic
Propagated by homology from SMP0030092

## Summary
Cardiolipin (CL) is an important component of the inner mitochondrial membrane where it constitutes about 20% of the total lipid composition. It is essential for the optimal function of numerous enzymes that are involved in mitochondrial energy metabolism (Wikipedia). Cardiolipin biosynthesis occurs mainly in the mitochondria, but there also exists an alternative synthesis route for CDP-diacylglycerol that takes place in the endoplasmic reticulum. This second route may supplement this pathway. All membrane-localized enzymes are coloured dark green in the image. First, dihydroxyacetone phosphate (or glycerone phosphate) from glycolysis is used by the cytosolic enzyme glycerol-3-phosphate dehydrogenase [NAD(+)] to synthesize sn-glycerol 3-phosphate. Second, the mitochondrial outer membrane enzyme glycerol-3-phosphate acyltransferase esterifies an acyl-group to the sn-1 position of sn-glycerol 3-phosphate to form 1-acyl-sn-glycerol 3-phosphate (lysophosphatidic acid or LPA). Third, the enzyme 1-acyl-sn-glycerol-3-phosphate acyltransferase converts LPA into phosphatidic acid (PA or 1,2-diacyl-sn-glycerol 3-phosphate) by esterifying an acyl-group to the sn-2 position of the glycerol backbone. PA is then transferred to the inner mitochondrial membrane to continue cardiolipin synthesis. Fourth, magnesium-dependent phosphatidate cytidylyltransferase catalyzes the conversion of PA into CDP-diacylglycerol. Fifth, CDP-diacylglycerol--glycerol-3-phosphate 3-phosphatidyltransferase synthesizes phosphatidylglycerophosphate (PGP). Sixth, phosphatidylglycerophosphatase and protein-tyrosine phosphatase dephosphorylates PGP to form phosphatidylglycerol (PG). Last, cardiolipin synthase catalyzes the synthesis of cardiolipin by transferring a phosphatidyl group from a second CDP-diacylglycerol to PG. It requires a divalent metal cation cofactor.

## Steps
1. NADH + Dihydroxyacetone phosphate + Hydrogen Ion => NAD + Glycerol 3-phosphate; catalysed by Glycerol-3-phosphate dehydrogenase [NAD(+)], cytoplasmic (Gpd1)
2. Clupanodonoyl-CoA + Glycerol 3-phosphate => Coenzyme A + LPA(22:5(7Z,10Z,13Z,16Z,19Z)/0:0); catalysed by Glycerol-3-phosphate acyltransferase 1, mitochondrial (Gpam)
3. Oleoyl-CoA + LPA(22:5(7Z,10Z,13Z,16Z,19Z)/0:0) => Coenzyme A + PA(22:5(7Z,10Z,13Z,16Z,19Z)/18:1(9Z)); catalysed by 1-acyl-sn-glycerol-3-phosphate acyltransferase epsilon (Agpat5)
4. Transport: PA(22:5(7Z,10Z,13Z,16Z,19Z)/18:1(9Z)) [Mitochondrial Outer Membrane] => PA(22:5(7Z,10Z,13Z,16Z,19Z)/18:1(9Z)) [Mitochondrial Inner Membrane]
5. PA(22:5(7Z,10Z,13Z,16Z,19Z)/18:1(9Z)) + Cytidine triphosphate => CDP-DG(22:5(7Z,10Z,13Z,16Z,19Z)/18:1(9Z)) + Pyrophosphate; catalysed by Phosphatidate cytidylyltransferase 2 (Cds2); EC 2.7.7.41
6. CDP-DG(22:5(7Z,10Z,13Z,16Z,19Z)/18:1(9Z)) + Glycerol 3-phosphate => Cytidine monophosphate + PGP(22:5(7Z,10Z,13Z,16Z,19Z)/18:1(9Z)); catalysed by CDP-diacylglycerol--glycerol-3-phosphate 3-phosphatidyltransferase, mitochondrial (Pgs1); EC 2.7.8.5
7. Water + PGP(22:5(7Z,10Z,13Z,16Z,19Z)/18:1(9Z)) => PG(22:5(7Z,10Z,13Z,16Z,19Z)/18:1(9Z)) + Phosphate; catalysed by Phosphatidylglycerophosphatase and protein-tyrosine phosphatase 1 (Ptpmt1)
8. CDP-DG(22:5(7Z,10Z,13Z,16Z,19Z)/18:2(9Z,12Z)) + PG(22:5(7Z,10Z,13Z,16Z,19Z)/18:1(9Z)) => Cytidine monophosphate + CL(22:5(7Z,10Z,13Z,16Z,19Z)/18:1(9Z)/22:5(7Z,10Z,13Z,16Z,19Z)/18:2(9Z,12Z)); catalysed by Cardiolipin synthase (CMP-forming) (Crls1)

## Linked pathways
Glycolysis via Dihydroxyacetone phosphate

## Proteins
Glycerol-3-phosphate acyltransferase 1, mitochondrial (Gpam, Q61586); Phosphatidylglycerophosphatase and protein-tyrosine phosphatase 1 (Ptpmt1, Q66GT5); CDP-diacylglycerol--glycerol-3-phosphate 3-phosphatidyltransferase, mitochondrial (Pgs1, Q8BHF7); Phosphatidate cytidylyltransferase 2 (Cds2, Q99L43); 1-acyl-sn-glycerol-3-phosphate acyltransferase epsilon (Agpat5, Q9D1E8); Cardiolipin synthase (CMP-forming) (Crls1, Q80ZM8); Glycerol-3-phosphate dehydrogenase [NAD(+)], cytoplasmic (Gpd1, P13707)

## Metabolites
CDP-DG(22:5(7Z,10Z,13Z,16Z,19Z)/18:1(9Z)); CDP-DG(22:5(7Z,10Z,13Z,16Z,19Z)/18:2(9Z,12Z)); CL(22:5(7Z,10Z,13Z,16Z,19Z)/18:1(9Z)/22:5(7Z,10Z,13Z,16Z,19Z)/18:2(9Z,12Z)); Clupanodonoyl-CoA; Coenzyme A; Cytidine monophosphate; Cytidine triphosphate; Dihydroxyacetone phosphate; Glycerol 3-phosphate; Hydrogen Ion; LPA(22:5(7Z,10Z,13Z,16Z,19Z)/0:0); NAD; NADH; Oleoyl-CoA; PA(22:5(7Z,10Z,13Z,16Z,19Z)/18:1(9Z)); PG(22:5(7Z,10Z,13Z,16Z,19Z)/18:1(9Z)); PGP(22:5(7Z,10Z,13Z,16Z,19Z)/18:1(9Z)); Phosphate; Pyrophosphate; Water

## References
PMID 22409430